A KEGG organism pathway
Organism: Chromobacterium sp. HL1 (Prokaryotes > Bacteria > Betaproteobacteria > Neisseriales)
Projected from a reference pathway through KEGG orthologs, so not all of it need apply to this organism.
Only part of this genome's gene assignments is listed here.

[Reactions]
* Sulfate => Adenylyl sulfate. ATP + Sulfate <=> Diphosphate + Adenylyl sulfate (R00529, EC 2.7.7.4). Catalysed by sulfate adenylyltransferase subunit 2: cysD (AB1Z25_11365).

The pathway described above: Sulfur cycle - Chromobacterium sp. HL1
KEGG pathway chhl01320
Class: Pathway map
